Prevotella_sp._TF2-5_[PrespTF25_FD]-draft (thh32/MiMiC2): L-glutamate degradation II
Organism: Prevotella sp.
7 reactions and 1 gene.

1. L-Aspartate:2-oxoglutarate aminotransferase (rxn00260_c0), EC 2.6.1.1
   2-Oxoglutarate + L-Aspartate ⇌ L-Glutamate + Oxaloacetate  (cytosol)
   Genes: scaffold00003_276775_275585

2. L-Phenylalanine:2-oxoglutarate aminotransferase (rxn00493_c0), EC 2.6.1.1, 2.6.1.57, 2.6.1.27
   2-Oxoglutarate + L-Phenylalanine ⇌ L-Glutamate + Phenylpyruvate  (cytosol)
   Genes: scaffold00003_276775_275585

3. L-Tyrosine:2-oxoglutarate aminotransferase (rxn00527_c0), EC 2.6.1.1
   2-Oxoglutarate + L-Tyrosine ⇌ L-Glutamate + p-hydroxyphenylpyruvate  (cytosol)
   Genes: scaffold00003_276775_275585

4. L-Cysteine:2-oxoglutarate aminotransferase (rxn00647_c0), EC 2.6.1.1
   2-Oxoglutarate + L-Cysteine ⇌ L-Glutamate + Mercaptopyruvate  (cytosol)
   Genes: scaffold00003_276775_275585

5. L-Cysteate:2-oxoglutarate aminotransferase (rxn01757_c0), EC 2.6.1.1
   2-Oxoglutarate + L-Cysteate ⇌ L-Glutamate + 3-Sulfopyruvate  (cytosol)
   Genes: scaffold00003_276775_275585

6. 3-Sulfino-L-alanine:2-oxoglutarate aminotransferase (rxn01906_c0), EC 2.6.1.1
   2-Oxoglutarate + 3-Sulfinoalanine ⇌ L-Glutamate + 3-Sulfinopyruvate  (cytosol)
   Genes: scaffold00003_276775_275585

7. L-erythro-4-Hydroxyglutamate:2-oxoglutarate aminotransferase (rxn15507_c0), EC 2.6.1.1
   2-Oxoglutarate + (2S,4R)-2-amino-4-hydroxypentanedioate ⇌ L-Glutamate + (2R)-2-hydroxy-4-oxopentanedioate  (cytosol)
   Genes: scaffold00003_276775_275585